ecoli_ed1a (areias03/areias03.github.io): Glycerophospholipid metabolism
Organism: an organism or community that the file does not name
157 reactions and 24 genes.
The model file names no subsystems; reactions are grouped by the subsystem or pathway that their identifiers have in BiGG, VMH, KEGG or MetaCyc, so a group may be only a fragment of its pathway.

reaction | equation | compartment | EC | gene rule | PMID
2-acyl-glycerophospho-ethanolamine acyltransferase (n-C14:0) | 2-Acyl-sn-glycero-3-phosphoethanolamine (n-C14:0) + ATP + Tetradecanoate (n-C14:0) => AMP + Phosphatidylethanolamine (ditetradecanoyl, n-C14:0) + Diphosphate | cytosol | - | WP_000899023.1 | -
2-acyl-glycerophospho-ethanolamine acyltransferase (n-C16:0) | 2-Acyl-sn-glycero-3-phosphoethanolamine (n-C16:0) + ATP + Hexadecanoate (n-C16:0) => AMP + Phosphatidylethanolamine (dihexadecanoyl, n-C16:0) + Diphosphate | cytosol | 2.3.1.40 | WP_000899023.1 | -
2-acyl-glycerophospho-ethanolamine acyltransferase (n-C18:0) | 2-Acyl-sn-glycero-3-phosphoethanolamine (n-C18:0) + ATP + Octadecanoate (n-C18:0) => AMP + Phosphatidylethanolamine (dioctadecanoyl, n-C18:0) + Diphosphate | cytosol | 2.3.1.40 | WP_000899023.1 | -
2-acyl-glycerophospho-ethanolamine acyltransferase (n-C18:1) | 2-Acyl-sn-glycero-3-phosphoethanolamine (n-C18:1) + ATP + Octadecenoate (n-C18:1) => AMP + Phosphatidylethanolamine (dioctadec-11-enoyl, n-C18:1) + Diphosphate | cytosol | - | WP_000899023.1 | -
2-acyl-glycerophospho-glycerol acyltransferase (n-C14:0) | 2-Acyl-sn-glycero-3-phosphoglycerol (n-C14:0) + ATP + Tetradecanoate (n-C14:0) => AMP + Phosphatidylglycerol (ditetradecanoyl, n-C14:0) + Diphosphate | cytosol | - | WP_000899023.1 | -
2-acyl-glycerophospho-glycerol acyltransferase (n-C16:0) | 2-Acyl-sn-glycero-3-phosphoglycerol (n-C16:0) + ATP + Hexadecanoate (n-C16:0) => AMP + Phosphatidylglycerol (dihexadecanoyl, n-C16:0) + Diphosphate | cytosol | - | WP_000899023.1 | -
2-acyl-glycerophospho-glycerol acyltransferase (n-C18:0) | 2-Acyl-sn-glycero-3-phosphoglycerol (n-C18:0) + ATP + Octadecanoate (n-C18:0) => AMP + Phosphatidylglycerol (dioctadecanoyl, n-C18:0) + Diphosphate | cytosol | - | WP_000899023.1 | -
2-acyl-glycerophospho-glycerol acyltransferase (n-C18:1) | 2-Acyl-sn-glycero-3-phosphoglycerol (n-C18:1) + ATP + Octadecenoate (n-C18:1) => AMP + Phosphatidylglycerol (dioctadec-11-enoyl, n-C18:1) + Diphosphate | cytosol | - | WP_000899023.1 | -
Acyl-(acyl carrier protein):phosphate acyltransferase (C12:0) | Dodecanoyl-ACP (n-C12:0ACP) + H+ + Phosphate => Acyl carrier protein + Dodecanoly-phosphate (n-C12:0) | cytosol | - | WP_000103754.1 and WP_000197578.1 | -
Acyl-phosphate:glycerol-3-phosphate acyltransferase (C12:0) | Dodecanoly-phosphate (n-C12:0) + Glycerol 3-phosphate => 1-dodecanoyl-sn-glycerol 3-phosphate + H+ + Phosphate | cytosol | - | WP_001272796.1 | -
1-tetradecanoyl-sn-glycerol 3-phosphate O-acyltransferase (n-C12:0) | 1-dodecanoyl-sn-glycerol 3-phosphate + Dodecanoyl-ACP (n-C12:0ACP) => Acyl carrier protein + 1,2-didodecanoyl-sn-glycerol 3-phosphate | cytosol | 2.3.1.51 | WP_000965712.1 | -
CDP-diacylglycerol synthetase (n-C12:0) | CTP + H+ + 1,2-didodecanoyl-sn-glycerol 3-phosphate => CDP-1,2-didodecanoylglycerol + Diphosphate | cytosol | 2.7.7.41 | WP_000922440.1 | -
CDP-Diacylglycerol pyrophostatase (n-C12:0) | CDP-1,2-didodecanoylglycerol + H2O => CMP + 2 H+ + 1,2-didodecanoyl-sn-glycerol 3-phosphate | cytosol | 3.6.1.26 | WP_012601818.1 | -
Phosphatidate phosphatase (n-C12:0) | H2O + 1,2-didodecanoyl-sn-glycerol 3-phosphate => 1,2-Diacyl-sn-glycerol (didodecanoyl, n-C12:0) + Phosphate | cytosol | - | WP_001256554.1 | -
Diacylglycerol kinase (n-C12:0) | 1,2-Diacyl-sn-glycerol (didodecanoyl, n-C12:0) + ATP => ADP + H+ + 1,2-didodecanoyl-sn-glycerol 3-phosphate | cytosol | - | WP_000002899.1 | -
Phosphatidylglycerol synthase (n-C12:0) | CDP-1,2-didodecanoylglycerol + Glycerol 3-phosphate => CMP + H+ + Phosphatidylglycerophosphate (didodecanoyl, n-C12:0) | cytosol | 2.7.8.5 | WP_001160187.1 | -
Phosphatidylglycerol phosphate phosphatase (n-C14:0) | H2O + Phosphatidylglycerophosphate (didodecanoyl, n-C12:0) => Phosphatidylglycerol (didodecanoyl, n-C12:0) + Phosphate | cytosol | 3.1.3.27 | WP_000154048.1 or WP_001256554.1 | -
Phosphatidylserine syntase (n-C12:0) | CDP-1,2-didodecanoylglycerol + L-Serine => CMP + H+ + Phosphatidylserine (didodecanoyl, n-C12:0) | cytosol | 2.7.8.8 | WP_012601669.1 | -
Phosphatidylserine decarboxylase (n-C12:0) | H+ + Phosphatidylserine (didodecanoyl, n-C12:0) => CO2 + Phosphatidylethanolamine (didodecanoyl, n-C12:0) | cytosol | 4.1.1.65 | WP_000934920.1 | -
Acylphosphatase (C12:0) | Dodecanoly-phosphate (n-C12:0) + H2O => Dodecanoate (n-C12:0) + 2 H+ + Phosphate | cytosol | - | WP_000048230.1 | -
2-acyl-glycerophospho-ethanolamine acyltransferase (n-C12:0) | 2-Acyl-sn-glycero-3-phosphoethanolamine (n-C12:0) + ATP + Dodecanoate (n-C12:0) => AMP + Phosphatidylethanolamine (didodecanoyl, n-C12:0) + Diphosphate | cytosol | - | WP_000899023.1 | -
2-acyl-glycerophospho-glycerol acyltransferase (n-C12:0) | 2-Acyl-sn-glycero-3-phosphoglycerol (n-C12:0) + ATP + Dodecanoate (n-C12:0) => AMP + Phosphatidylglycerol (didodecanoyl, n-C12:0) + Diphosphate | cytosol | - | WP_000899023.1 | -
Acyl-(acyl carrier protein):phosphate acyltransferase (C14:1) | H+ + Phosphate + Cis-tetradec-7-enoyl-[acyl-carrier protein] (n-C14:1) => Acyl carrier protein + Tetradecanoyl-phosphate (n-C14:1) | cytosol | - | WP_000103754.1 and WP_000197578.1 | -
Acyl-phosphate:glycerol-3-phosphate acyltransferase (C14:1) | Glycerol 3-phosphate + Tetradecanoyl-phosphate (n-C14:1) => 1-tetradec-7-enoyl-sn-glycerol 3-phosphate + H+ + Phosphate | cytosol | - | WP_001272796.1 | -
1-tetradec-7-enoyl-sn-glycerol 3-phosphate O-acyltransferase (n-C14:1) | 1-tetradec-7-enoyl-sn-glycerol 3-phosphate + Cis-tetradec-7-enoyl-[acyl-carrier protein] (n-C14:1) => Acyl carrier protein + 1,2-ditetradec-7-enoyl-sn-glycerol 3-phosphate | cytosol | 2.3.1.51 | WP_000965712.1 | -
CDP-diacylglycerol synthetase (n-C14:1) | CTP + H+ + 1,2-ditetradec-7-enoyl-sn-glycerol 3-phosphate => CDP-1,2-ditetradec-7-enoylglycerol + Diphosphate | cytosol | 2.7.7.41 | WP_000922440.1 | -
CDP-Diacylglycerol pyrophostatase (n-C14:1) | CDP-1,2-ditetradec-7-enoylglycerol + H2O => CMP + 2 H+ + 1,2-ditetradec-7-enoyl-sn-glycerol 3-phosphate | cytosol | 3.6.1.26 | WP_012601818.1 | -
Phosphatidate phosphatase (n-C14:1) | H2O + 1,2-ditetradec-7-enoyl-sn-glycerol 3-phosphate => 1,2-Diacyl-sn-glycerol (ditetradec-7-enoyl, n-C14:1) + Phosphate | cytosol | - | WP_001256554.1 | -
Diacylglycerol kinase (n-C14:1) | 1,2-Diacyl-sn-glycerol (ditetradec-7-enoyl, n-C14:1) + ATP => ADP + H+ + 1,2-ditetradec-7-enoyl-sn-glycerol 3-phosphate | cytosol | - | WP_000002899.1 | -
Phosphatidylglycerol synthase (n-C14:1) | CDP-1,2-ditetradec-7-enoylglycerol + Glycerol 3-phosphate => CMP + H+ + Phosphatidylglycerophosphate (ditetradec-7-enoyl, n-C14:1) | cytosol | - | WP_001160187.1 | -
Phosphatidylglycerol phosphate phosphatase (n-C14:1) | H2O + Phosphatidylglycerophosphate (ditetradec-7-enoyl, n-C14:1) => Phosphatidylglycerol (ditetradec-7-enoyl, n-C14:1) + Phosphate | cytosol | - | WP_000154048.1 or WP_001256554.1 | -
Phosphatidylserine syntase (n-C14:1) | CDP-1,2-ditetradec-7-enoylglycerol + L-Serine => CMP + H+ + Phosphatidylserine (ditetradec-7-enoyl, n-C14:1) | cytosol | - | WP_012601669.1 | -
Phosphatidylserine decarboxylase (n-C14:1) | H+ + Phosphatidylserine (ditetradec-7-enoyl, n-C14:1) => CO2 + Phosphatidylethanolamine (ditetradec-7-enoyl, n-C14:1) | cytosol | - | WP_000934920.1 | -
Acylphosphatase (C14:1) | H2O + Tetradecanoyl-phosphate (n-C14:1) => 2 H+ + Phosphate + Tetradecenoate (n-C14:1) | cytosol | - | WP_000048230.1 | -
2-acyl-glycerophospho-ethanolamine acyltransferase (n-C14:1) | 2-Acyl-sn-glycero-3-phosphoethanolamine (n-C14:1) + ATP + Tetradecenoate (n-C14:1) => AMP + Phosphatidylethanolamine (ditetradec-7-enoyl, n-C14:1) + Diphosphate | cytosol | - | WP_000899023.1 | -
2-acyl-glycerophospho-glycerol acyltransferase (n-C14:1) | 2-Acyl-sn-glycero-3-phosphoglycerol (n-C14:1) + ATP + Tetradecenoate (n-C14:1) => AMP + Phosphatidylglycerol (ditetradec-7-enoyl, n-C14:1) + Diphosphate | cytosol | - | WP_000899023.1 | -
Acyl-(acyl carrier protein):phosphate acyltransferase (C16:1) | H+ + Cis-hexadec-9-enoyl-[acyl-carrier protein] (n-C16:1) + Phosphate => Acyl carrier protein + Hexadecanoyl-phosphate (n-C16:1) | cytosol | - | WP_000103754.1 and WP_000197578.1 | -
Acyl-phosphate:glycerol-3-phosphate acyltransferase (C16:1) | Glycerol 3-phosphate + Hexadecanoyl-phosphate (n-C16:1) => 1-hexadec-9-enoyl-sn-glycerol 3-phosphate + H+ + Phosphate | cytosol | - | WP_001272796.1 | -
1-hexadec-7-enoyl-sn-glycerol 3-phosphate O-acyltransferase (n-C16:1) | 1-hexadec-9-enoyl-sn-glycerol 3-phosphate + Cis-hexadec-9-enoyl-[acyl-carrier protein] (n-C16:1) => Acyl carrier protein + 1,2-dihexadec-9-enoyl-sn-glycerol 3-phosphate | cytosol | 2.3.1.51 | WP_000965712.1 | -
CDP-diacylglycerol synthetase (n-C16:1) | CTP + H+ + 1,2-dihexadec-9-enoyl-sn-glycerol 3-phosphate => CDP-1,2-dihexadec-9-enoylglycerol + Diphosphate | cytosol | 2.7.7.41 | WP_000922440.1 | -
CDP-Diacylglycerol pyrophostatase (n-C16:1) | CDP-1,2-dihexadec-9-enoylglycerol + H2O => CMP + 2 H+ + 1,2-dihexadec-9-enoyl-sn-glycerol 3-phosphate | cytosol | 3.6.1.26 | WP_012601818.1 | -
Phosphatidate phosphatase (n-C16:1) | H2O + 1,2-dihexadec-9-enoyl-sn-glycerol 3-phosphate => 1,2-Diacyl-sn-glycerol (dihexadec-9-enoyl, n-C16:1) + Phosphate | cytosol | - | WP_001256554.1 | -
Diacylglycerol kinase (n-C16:1) | 1,2-Diacyl-sn-glycerol (dihexadec-9-enoyl, n-C16:1) + ATP => ADP + H+ + 1,2-dihexadec-9-enoyl-sn-glycerol 3-phosphate | cytosol | - | WP_000002899.1 | -
Phosphatidylglycerol synthase (n-C16:1) | CDP-1,2-dihexadec-9-enoylglycerol + Glycerol 3-phosphate => CMP + H+ + Phosphatidylglycerophosphate (dihexadec-9-enoyl, n-C16:1) | cytosol | 2.7.8.5 | WP_001160187.1 | -
Phosphatidylglycerol phosphate phosphatase (n-C16:1) | H2O + Phosphatidylglycerophosphate (dihexadec-9-enoyl, n-C16:1) => Phosphatidylglycerol (dihexadec-9-enoyl, n-C16:1) + Phosphate | cytosol | 3.1.3.27 | WP_000154048.1 or WP_001256554.1 | -
Phosphatidylserine syntase (n-C16:1) | CDP-1,2-dihexadec-9-enoylglycerol + L-Serine => CMP + H+ + Phosphatidylserine (dihexadec-9-enoyl, n-C16:1) | cytosol | 2.7.8.8 | WP_012601669.1 | -
Phosphatidylserine decarboxylase (n-C16:1) | H+ + Phosphatidylserine (dihexadec-9-enoyl, n-C16:1) => CO2 + Phosphatidylethanolamine (dihexadec-9enoyl, n-C16:1) | cytosol | 4.1.1.65 | WP_000934920.1 | -
Acylphosphatase (C16:1) | H2O + Hexadecanoyl-phosphate (n-C16:1) => 2 H+ + Hexadecenoate (n-C16:1) + Phosphate | cytosol | - | WP_000048230.1 | -
2-acyl-glycerophospho-ethanolamine acyltransferase (n-C16:1) | 2-Acyl-sn-glycero-3-phosphoethanolamine (n-C16:1) + ATP + Hexadecenoate (n-C16:1) => AMP + Phosphatidylethanolamine (dihexadec-9enoyl, n-C16:1) + Diphosphate | cytosol | - | WP_000899023.1 | -
2-acyl-glycerophospho-glycerol acyltransferase (n-C16:1) | 2-Acyl-sn-glycero-3-phosphoglycerol (n-C16:1) + ATP + Hexadecenoate (n-C16:1) => AMP + Phosphatidylglycerol (dihexadec-9-enoyl, n-C16:1) + Diphosphate | cytosol | - | WP_000899023.1 | -
Aldose reductase (acetol) | Acetol cytosol + H+ + NADH => (R)-Propane-1,2-diol + NAD+ | cytosol | - | WP_000374004.1 | -
Glycerophosphodiester phosphodiesterase (Glycerophosphocholine) | Sn-Glycero-3-phosphocholine + H2O => Choline + Glycerol 3-phosphate + H+ | cytosol | 3.1.4.2, 3.1.4.46 | WP_000073619.1 | -
Glycerol-3-phosphate acyltransferase (C12:0) | Dodecanoyl-ACP (n-C12:0ACP) + Glycerol 3-phosphate => 1-dodecanoyl-sn-glycerol 3-phosphate + Acyl carrier protein | cytosol | 2.3.1.15 | WP_000017354.1 or (WP_000017354.1 and WP_000103754.1) | -
Glycerol-3-phosphate acyltransferase (C14:1) | Glycerol 3-phosphate + Cis-tetradec-7-enoyl-[acyl-carrier protein] (n-C14:1) => 1-tetradec-7-enoyl-sn-glycerol 3-phosphate + Acyl carrier protein | cytosol | 2.3.1.15 | WP_000017354.1 or (WP_000017354.1 and WP_000103754.1) | -
Glycerol-3-phosphate acyltransferase (C16:1) | Glycerol 3-phosphate + Cis-hexadec-9-enoyl-[acyl-carrier protein] (n-C16:1) => 1-hexadec-9-enoyl-sn-glycerol 3-phosphate + Acyl carrier protein | cytosol | 2.3.1.15 | WP_000017354.1 or (WP_000017354.1 and WP_000103754.1) | -
Phosphatidylglycerol synthase (n-C14:0) | CDP-1,2-ditetradecanoylglycerol + Glycerol 3-phosphate => CMP + H+ + Phosphatidylglycerophosphate (ditetradecanoyl, n-C14:0) | cytosol | - | WP_001160187.1 | -
Phosphatidylglycerol phosphate phosphatase (n-C14:0) | H2O + Phosphatidylglycerophosphate (ditetradecanoyl, n-C14:0) => Phosphatidylglycerol (ditetradecanoyl, n-C14:0) + Phosphate | cytosol | - | WP_000154048.1 or WP_001256554.1 | -
Phosphatidylglycerol synthase (n-C16:0) | CDP-1,2-dihexadecanoylglycerol + Glycerol 3-phosphate => CMP + H+ + Phosphatidylglycerophosphate (dihexadecanoyl, n-C16:0) | cytosol | 2.7.8.5 | WP_001160187.1 | -
Phosphatidylglycerol phosphate phosphatase (n-C16:0) | H2O + Phosphatidylglycerophosphate (dihexadecanoyl, n-C16:0) => Phosphatidylglycerol (dihexadecanoyl, n-C16:0) + Phosphate | cytosol | 3.1.3.27 | WP_000154048.1 or WP_001256554.1 | -
Phosphatidylglycerol synthase (n-C18:0) | CDP-1,2-dioctadecanoylglycerol + Glycerol 3-phosphate => CMP + H+ + Phosphatidylglycerophosphate (dioctadecanoyl, n-C18:0) | cytosol | 2.7.8.5 | WP_001160187.1 | -
Phosphatidylglycerol phosphate phosphatase (n-C18:0) | H2O + Phosphatidylglycerophosphate (dioctadecanoyl, n-C18:0) => Phosphatidylglycerol (dioctadecanoyl, n-C18:0) + Phosphate | cytosol | 3.1.3.27 | WP_000154048.1 or WP_001256554.1 | -
Phosphatidylglycerol synthase (n-C18:1) | CDP-1,2-dioctadec-11-enoylglycerol + Glycerol 3-phosphate => CMP + H+ + Phosphatidylglycerophosphate (dioctadec-11-enoyl, n-C18:1) | cytosol | 2.7.8.5 | WP_001160187.1 | -
Phosphatidylglycerol phosphate phosphatase (n-C18:1) | H2O + Phosphatidylglycerophosphate (dioctadec-11-enoyl, n-C18:1) => Phosphatidylglycerol (dioctadec-11-enoyl, n-C18:1) + Phosphate | cytosol | 3.1.3.27 | WP_000154048.1 or WP_001256554.1 | -
Glycerophosphodiester phosphodiesterase (Glycerophosphocholine) | Sn-Glycero-3-phosphocholine + H2O => Choline + Glycerol 3-phosphate + H+ | periplasm | 3.1.4.2, 3.1.4.46 | WP_000779093.1 | -
Glycerophosphodiester phosphodiesterase (Glycerophosphoserine) | Glycerophosphoserine + H2O => Glycerol 3-phosphate + H+ + L-Serine | cytosol | 3.1.4.46 | WP_000073619.1 | -
Glycerophosphodiester phosphodiesterase (Glycerophosphoserine) | Glycerophosphoserine + H2O => Glycerol 3-phosphate + H+ + L-Serine | periplasm | 3.1.4.46 | WP_000779093.1 | -
Glycerophosphodiester phosphodiesterase (Glycerophosphoinositol) | Sn-Glycero-3-phospho-1-inositol + H2O => Glycerol 3-phosphate + H+ + Myo-Inositol | cytosol | 3.1.4.44 | WP_000073619.1 | -
Glycerophosphodiester phosphodiesterase (Glycerophosphoinositol) | Sn-Glycero-3-phospho-1-inositol + H2O => Glycerol 3-phosphate + H+ + Myo-Inositol | periplasm | 3.1.4.44 | WP_000779093.1 | -
Lysophospholipase L2 (2-acylglycerophosphotidate, n-C12:0) | 2-dodecanoyl-sn-glycerol 3-phosphate + H2O => Dodecanoate (n-C12:0) + Glycerol 3-phosphate + 2 H+ | cytosol | 3.1.1.5 | WP_000487668.1 | -
Lysophospholipase L2 (2-acylglycerophosphotidate, n-C14:1) | 2-tetradec-7-enoyl-sn-glycerol 3-phosphate + H2O => Glycerol 3-phosphate + 2 H+ + Tetradecenoate (n-C14:1) | cytosol | 3.1.1.5 | WP_000487668.1 | -
Lysophospholipase L2 (2-acylglycerophosphotidate, n-C16:1) | 2-hexadec-9-enoyl-sn-glycerol 3-phosphate + H2O => Glycerol 3-phosphate + 2 H+ + Hexadecenoate (n-C16:1) | cytosol | - | WP_000487668.1 | -
Lysophospholipase L2 (2-acylglycerophosphoethanolamine, n-C12:0) | 2-Acyl-sn-glycero-3-phosphoethanolamine (n-C12:0) + H2O => Dodecanoate (n-C12:0) + Sn-Glycero-3-phosphoethanolamine + H+ | cytosol | - | WP_000487668.1 | -
Glycerophosphodiester phosphodiesterase (Glycerophosphoethanolamine) | Sn-Glycero-3-phosphoethanolamine + H2O => Ethanolamine + Glycerol 3-phosphate + H+ | cytosol | 3.1.4.2, 3.1.4.46 | WP_000073619.1 | -
Lysophospholipase L2 (2-acylglycerophosphoethanolamine, n-C14:1) | 2-Acyl-sn-glycero-3-phosphoethanolamine (n-C14:1) + H2O => Sn-Glycero-3-phosphoethanolamine + H+ + Tetradecenoate (n-C14:1) | cytosol | - | WP_000487668.1 | -
Lysophospholipase L2 (2-acylglycerophosphoethanolamine, n-C16:1) | 2-Acyl-sn-glycero-3-phosphoethanolamine (n-C16:1) + H2O => Sn-Glycero-3-phosphoethanolamine + H+ + Hexadecenoate (n-C16:1) | cytosol | - | WP_000487668.1 | -
Lysophospholipase L2 (2-acylglycerophosphoglycerol, n-C12:0) | 2-Acyl-sn-glycero-3-phosphoglycerol (n-C12:0) + H2O => Dodecanoate (n-C12:0) + Glycerophosphoglycerol + H+ | cytosol | - | WP_000487668.1 | -
Glycerophosphodiester phosphodiesterase (Glycerophosphoglycerol) | Glycerophosphoglycerol + H2O => Glycerol 3-phosphate + Glycerol + H+ | cytosol | 3.1.4.46 | WP_000073619.1 | -
Lysophospholipase L2 (2-acylglycerophosphoglycerol, n-C14:1) | 2-Acyl-sn-glycero-3-phosphoglycerol (n-C14:1) + H2O => Glycerophosphoglycerol + H+ + Tetradecenoate (n-C14:1) | cytosol | - | WP_000487668.1 | -
Lysophospholipase L2 (2-acylglycerophosphoglycerol, n-C16:1) | 2-Acyl-sn-glycero-3-phosphoglycerol (n-C16:1) + H2O => Glycerophosphoglycerol + H+ + Hexadecenoate (n-C16:1) | cytosol | - | WP_000487668.1 | -
Phosphatidylglycerol phosphate phosphatase (periplasm, n-C14:0) | H2O + Phosphatidylglycerophosphate (didodecanoyl, n-C12:0) => Phosphatidylglycerol (didodecanoyl, n-C12:0) + Phosphate | periplasm | 3.1.3.27 | WP_000154048.1 or WP_001256554.1 | -
Cardiolipin synthase (periplasmic, n-C12:0) | 2 Phosphatidylglycerol (didodecanoyl, n-C12:0) <=> Cardiolipin (tetradodecanoyl, n-C12:0) + Glycerol | periplasm | - | WP_000214516.1 or WP_000650329.1 or WP_016237902.1 | -
Cardiolipin hydrolase (periplasm, n-C12:0) | Cardiolipin (tetradodecanoyl, n-C12:0) + H2O => H+ + 1,2-didodecanoyl-sn-glycerol 3-phosphate + Phosphatidylglycerol (didodecanoyl, n-C12:0) | periplasm | - | - | -
Phospholipase A1 (phosphatidate, n-C12:0) (periplasm) | H2O + 1,2-didodecanoyl-sn-glycerol 3-phosphate => 2-dodecanoyl-sn-glycerol 3-phosphate + Dodecanoate (n-C12:0) | periplasm | 3.1.1.32 | WP_001259692.1 | -
Phospholipase A2 (phosphatidate, n-C12:0) (periplasm) | H2O + 1,2-didodecanoyl-sn-glycerol 3-phosphate => 1-dodecanoyl-sn-glycerol 3-phosphate + Dodecanoate (n-C12:0) + H+ | periplasm | 3.1.1.4 | WP_001259692.1 | -
Lysophospholipase L1 (2-acylglycerophosphotidate, n-C12:0) (periplasm) | 1-dodecanoyl-sn-glycerol 3-phosphate + H2O => Dodecanoate (n-C12:0) + Glycerol 3-phosphate + H+ | periplasm | 3.1.1.5 | WP_001313633.1 | -
Phospholipase A1 (phosphatidylglycerol, n-C12:0) (periplasm) | H2O + Phosphatidylglycerol (didodecanoyl, n-C12:0) => 2-Acyl-sn-glycero-3-phosphoglycerol (n-C12:0) + Dodecanoate (n-C12:0) + H+ | periplasm | - | WP_001259692.1 | -
Phospholipase A2 (phosphatidylglycerol, n-C12:0) (periplasm) | H2O + Phosphatidylglycerol (didodecanoyl, n-C12:0) => 1-Acyl-sn-glycero-3-phosphoglycerol (n-C12:0) + Dodecanoate (n-C12:0) + H+ | periplasm | - | WP_001259692.1 | -
Lysophospholipase L1 (2-acylglycerophosphoglycerol, n-C12:0) (periplasm) | 1-Acyl-sn-glycero-3-phosphoglycerol (n-C12:0) + H2O => Dodecanoate (n-C12:0) + Glycerophosphoglycerol + H+ | periplasm | - | WP_001313633.1 | -
Glycerophosphodiester phosphodiesterase (Glycerophosphoglycerol) | Glycerophosphoglycerol + H2O => Glycerol 3-phosphate + Glycerol + H+ | periplasm | 3.1.4.46 | WP_000779093.1 | -
Cardiolipin synthase (periplasmic, n-C14:0) | 2 Phosphatidylglycerol (ditetradecanoyl, n-C14:0) <=> Cardiolipin (tetratetradecanoyl, n-C14:0) + Glycerol | periplasm | - | WP_000214516.1 or WP_000650329.1 or WP_016237902.1 | -
Cardiolipin hydrolase (periplasm, n-C14:0) | Cardiolipin (tetratetradecanoyl, n-C14:0) + H2O => H+ + 1,2-ditetradecanoyl-sn-glycerol 3-phosphate + Phosphatidylglycerol (ditetradecanoyl, n-C14:0) | periplasm | - | - | -
Phosphatidate phosphatase (periplasmic, n-C14:0) | H2O + 1,2-ditetradecanoyl-sn-glycerol 3-phosphate => 1,2-Diacyl-sn-glycerol (ditetradecanoyl, n-C14:0) + Phosphate | periplasm | - | WP_001256554.1 | -
Phospholipase A1 (phosphatidylglycerol, n-C14:0) (periplasm) | H2O + Phosphatidylglycerol (ditetradecanoyl, n-C14:0) => 2-Acyl-sn-glycero-3-phosphoglycerol (n-C14:0) + H+ + Tetradecanoate (n-C14:0) | periplasm | - | WP_001259692.1 | -
Cardiolipin synthase (periplasmic, n-C14:1) | 2 Phosphatidylglycerol (ditetradec-7-enoyl, n-C14:1) <=> Cardiolipin (tetratetradec-7-enoyl, n-C14:1) + Glycerol | periplasm | - | WP_000214516.1 or WP_000650329.1 or WP_016237902.1 | -
Cardiolipin hydrolase (periplasm, n-C14:1) | Cardiolipin (tetratetradec-7-enoyl, n-C14:1) + H2O => H+ + 1,2-ditetradec-7-enoyl-sn-glycerol 3-phosphate + Phosphatidylglycerol (ditetradec-7-enoyl, n-C14:1) | periplasm | - | - | -
Phospholipase A1 (phosphatidate, n-C14:1) (periplasm) | H2O + 1,2-ditetradec-7-enoyl-sn-glycerol 3-phosphate => 2-tetradec-7-enoyl-sn-glycerol 3-phosphate + Tetradecenoate (n-C14:1) | periplasm | 3.1.1.32 | WP_001259692.1 | -
Phospholipase A2 (phosphatidate, n-C14:1) (periplasm) | H2O + 1,2-ditetradec-7-enoyl-sn-glycerol 3-phosphate => 1-tetradec-7-enoyl-sn-glycerol 3-phosphate + H+ + Tetradecenoate (n-C14:1) | periplasm | 3.1.1.4 | WP_001259692.1 | -
Lysophospholipase L1 (2-acylglycerophosphotidate, n-C14:1) (periplasm) | 1-tetradec-7-enoyl-sn-glycerol 3-phosphate + H2O => Glycerol 3-phosphate + H+ + Tetradecenoate (n-C14:1) | periplasm | 3.1.1.5 | WP_001313633.1 | -
Phospholipase A1 (phosphatidylglycerol, n-C14:1) (periplasm) | H2O + Phosphatidylglycerol (ditetradec-7-enoyl, n-C14:1) => 2-Acyl-sn-glycero-3-phosphoglycerol (n-C14:1) + H+ + Tetradecenoate (n-C14:1) | periplasm | - | WP_001259692.1 | -
Phospholipase A2 (phosphatidylglycerol, n-C14:1) (periplasm) | H2O + Phosphatidylglycerol (ditetradec-7-enoyl, n-C14:1) => 1-Acyl-sn-glycero-3-phosphoglycerol (n-C14:1) + H+ + Tetradecenoate (n-C14:1) | periplasm | - | WP_001259692.1 | -
Lysophospholipase L1 (2-acylglycerophosphoglycerol, n-C14:1) (periplasm) | 1-Acyl-sn-glycero-3-phosphoglycerol (n-C14:1) + H2O => Glycerophosphoglycerol + H+ + Tetradecenoate (n-C14:1) | periplasm | - | WP_001313633.1 | -
Cardiolipin synthase (periplasmic, n-C16:0) | 2 Phosphatidylglycerol (dihexadecanoyl, n-C16:0) <=> Cardiolipin (tetrahexadecanoyl, n-C16:0) + Glycerol | periplasm | - | WP_000214516.1 or WP_000650329.1 or WP_016237902.1 | -
Cardiolipin hydrolase (periplasm, n-C16:0) | Cardiolipin (tetrahexadecanoyl, n-C16:0) + H2O => H+ + 1,2-dihexadecanoyl-sn-glycerol 3-phosphate + Phosphatidylglycerol (dihexadecanoyl, n-C16:0) | periplasm | - | - | -
Phosphatidate phosphatase (periplasmic, n-C16:0) | H2O + 1,2-dihexadecanoyl-sn-glycerol 3-phosphate => 1,2-Diacyl-sn-glycerol (dihexadecanoyl, n-C16:0) + Phosphate | periplasm | 3.1.3.4 | WP_001256554.1 | -
Phospholipase A1 (phosphatidylglycerol, n-C16:0) (periplasm) | H2O + Phosphatidylglycerol (dihexadecanoyl, n-C16:0) => 2-Acyl-sn-glycero-3-phosphoglycerol (n-C16:0) + H+ + Hexadecanoate (n-C16:0) | periplasm | - | WP_001259692.1 | -
Cardiolipin synthase (periplasmic, n-C16:1) | 2 Phosphatidylglycerol (dihexadec-9-enoyl, n-C16:1) <=> Cardiolipin (tetrahexadec-9-enoyl, n-C16:1) + Glycerol | periplasm | - | WP_000214516.1 or WP_000650329.1 or WP_016237902.1 | -
Cardiolipin hydrolase (periplasm, n-C16:1) | Cardiolipin (tetrahexadec-9-enoyl, n-C16:1) + H2O => H+ + 1,2-dihexadec-9-enoyl-sn-glycerol 3-phosphate + Phosphatidylglycerol (dihexadec-9-enoyl, n-C16:1) | periplasm | - | - | -
Phospholipase A1 (phosphatidate, n-C16:1) (periplasm) | H2O + 1,2-dihexadec-9-enoyl-sn-glycerol 3-phosphate => 2-hexadec-9-enoyl-sn-glycerol 3-phosphate + Hexadecenoate (n-C16:1) | periplasm | - | WP_001259692.1 | -
Phospholipase A2 (phosphatidate, n-C16:1) (periplasm) | H2O + 1,2-dihexadec-9-enoyl-sn-glycerol 3-phosphate => 1-hexadec-9-enoyl-sn-glycerol 3-phosphate + H+ + Hexadecenoate (n-C16:1) | periplasm | - | WP_001259692.1 | -
Lysophospholipase L1 (2-acylglycerophosphotidate, n-C16:1) (periplasm) | 1-hexadec-9-enoyl-sn-glycerol 3-phosphate + H2O => Glycerol 3-phosphate + H+ + Hexadecenoate (n-C16:1) | periplasm | - | WP_001313633.1 | -
Phospholipase A1 (phosphatidylglycerol, n-C16:1) (periplasm) | H2O + Phosphatidylglycerol (dihexadec-9-enoyl, n-C16:1) => 2-Acyl-sn-glycero-3-phosphoglycerol (n-C16:1) + H+ + Hexadecenoate (n-C16:1) | periplasm | - | WP_001259692.1 | -
Phospholipase A2 (phosphatidylglycerol, n-C16:1) (periplasm) | H2O + Phosphatidylglycerol (dihexadec-9-enoyl, n-C16:1) => 1-Acyl-sn-glycero-3-phosphoglycerol (n-C16:1) + H+ + Hexadecenoate (n-C16:1) | periplasm | - | WP_001259692.1 | -
Lysophospholipase L1 (2-acylglycerophosphoglycerol, n-C16:1) (periplasm) | 1-Acyl-sn-glycero-3-phosphoglycerol (n-C16:1) + H2O => Glycerophosphoglycerol + H+ + Hexadecenoate (n-C16:1) | periplasm | - | WP_001313633.1 | -
Cardiolipin synthase (periplasmic, n-C18:0) | 2 Phosphatidylglycerol (dioctadecanoyl, n-C18:0) <=> Cardiolipin (tetraoctadecanoyl, n-C18:0) + Glycerol | periplasm | - | WP_000214516.1 or WP_000650329.1 or WP_016237902.1 | -
Cardiolipin hydrolase (periplasm, n-C18:0) | Cardiolipin (tetraoctadecanoyl, n-C18:0) + H2O => H+ + 1,2-dioctadecanoyl-sn-glycerol 3-phosphate + Phosphatidylglycerol (dioctadecanoyl, n-C18:0) | periplasm | - | - | -
Phosphatidate phosphatase (periplasmic, n-C18:0) | H2O + 1,2-dioctadecanoyl-sn-glycerol 3-phosphate => 1,2-Diacyl-sn-glycerol (dioctadecanoyl, n-C18:0) + Phosphate | periplasm | - | WP_001256554.1 | -
Phospholipase A1 (phosphatidylglycerol, n-C18:0) (periplasm) | H2O + Phosphatidylglycerol (dioctadecanoyl, n-C18:0) => 2-Acyl-sn-glycero-3-phosphoglycerol (n-C18:0) + H+ + Octadecanoate (n-C18:0) | periplasm | - | WP_001259692.1 | -
Cardiolipin synthase (periplasmic, n-C18:1) | 2 Phosphatidylglycerol (dioctadec-11-enoyl, n-C18:1) <=> Cardiolipin (tetraoctadec-11-enoyl, n-C18:1) + Glycerol | periplasm | - | WP_000214516.1 or WP_000650329.1 or WP_016237902.1 | -
Cardiolipin hydrolase (periplasm, n-C18:1) | Cardiolipin (tetraoctadec-11-enoyl, n-C18:1) + H2O => H+ + 1,2-dioctadec-11-enoyl-sn-glycerol 3-phosphate + Phosphatidylglycerol (dioctadec-11-enoyl, n-C18:1) | periplasm | - | - | -
Phosphatidate phosphatase (periplasmic, n-C18:1) | H2O + 1,2-dioctadec-11-enoyl-sn-glycerol 3-phosphate => 1,2-Diacyl-sn-glycerol (dioctadec-11-enoyl, n-C18:1) + Phosphate | periplasm | - | WP_001256554.1 | -
Phospholipase A1 (phosphatidylglycerol, n-C18:1) (periplasm) | H2O + Phosphatidylglycerol (dioctadec-11-enoyl, n-C18:1) => 2-Acyl-sn-glycero-3-phosphoglycerol (n-C18:1) + H+ + Octadecenoate (n-C18:1) | periplasm | - | WP_001259692.1 | -
Phosphatidylglycerol phosphate phosphatase (periplasm, n-C14:0) | H2O + Phosphatidylglycerophosphate (ditetradecanoyl, n-C14:0) => Phosphatidylglycerol (ditetradecanoyl, n-C14:0) + Phosphate | periplasm | - | WP_000154048.1 or WP_001256554.1 | -
Phosphatidylglycerol phosphate phosphatase (periplasm, n-C14:1) | H2O + Phosphatidylglycerophosphate (ditetradec-7-enoyl, n-C14:1) => Phosphatidylglycerol (ditetradec-7-enoyl, n-C14:1) + Phosphate | periplasm | - | WP_000154048.1 or WP_001256554.1 | -
Phosphatidylglycerol phosphate phosphatase (periplasm, n-C16:0) | H2O + Phosphatidylglycerophosphate (dihexadecanoyl, n-C16:0) => Phosphatidylglycerol (dihexadecanoyl, n-C16:0) + Phosphate | periplasm | 3.1.3.27 | WP_000154048.1 or WP_001256554.1 | -
Phosphatidylglycerol phosphate phosphatase (periplasm, n-C16:1) | H2O + Phosphatidylglycerophosphate (dihexadec-9-enoyl, n-C16:1) => Phosphatidylglycerol (dihexadec-9-enoyl, n-C16:1) + Phosphate | periplasm | 3.1.3.27 | WP_000154048.1 or WP_001256554.1 | -
Phosphatidylglycerol phosphate phosphatase (periplasm, n-C18:0) | H2O + Phosphatidylglycerophosphate (dioctadecanoyl, n-C18:0) => Phosphatidylglycerol (dioctadecanoyl, n-C18:0) + Phosphate | periplasm | 3.1.3.27 | WP_000154048.1 or WP_001256554.1 | -
Phosphatidylglycerol phosphate phosphatase (periplasm, n-C18:1) | H2O + Phosphatidylglycerophosphate (dioctadec-11-enoyl, n-C18:1) => Phosphatidylglycerol (dioctadec-11-enoyl, n-C18:1) + Phosphate | periplasm | 3.1.3.27 | WP_000154048.1 or WP_001256554.1 | -
Phospholipase A1 (phosphatidylethanolamine, n-C12:0) (periplasm) | H2O + Phosphatidylethanolamine (didodecanoyl, n-C12:0) => 2-Acyl-sn-glycero-3-phosphoethanolamine (n-C12:0) + Dodecanoate (n-C12:0) + H+ | periplasm | - | WP_001259692.1 | -
Phospholipase A1 (phosphatidylethanolamine, n-C14:0) (periplasm) | H2O + Phosphatidylethanolamine (ditetradecanoyl, n-C14:0) => 2-Acyl-sn-glycero-3-phosphoethanolamine (n-C14:0) + H+ + Tetradecanoate (n-C14:0) | periplasm | - | WP_001259692.1 | -
Phospholipase A1 (phosphatidylethanolamine, n-C14:1) (periplasm) | H2O + Phosphatidylethanolamine (ditetradec-7-enoyl, n-C14:1) => 2-Acyl-sn-glycero-3-phosphoethanolamine (n-C14:1) + H+ + Tetradecenoate (n-C14:1) | periplasm | - | WP_001259692.1 | -
Phospholipase A1 (phosphatidylethanolamine, n-C16:0) (periplasm) | H2O + Phosphatidylethanolamine (dihexadecanoyl, n-C16:0) => 2-Acyl-sn-glycero-3-phosphoethanolamine (n-C16:0) + H+ + Hexadecanoate (n-C16:0) | periplasm | 3.1.1.32 | WP_001259692.1 | -
Phospholipase A1 (phosphatidylethanolamine, n-C16:1) (periplasm) | H2O + Phosphatidylethanolamine (dihexadec-9enoyl, n-C16:1) => 2-Acyl-sn-glycero-3-phosphoethanolamine (n-C16:1) + H+ + Hexadecenoate (n-C16:1) | periplasm | - | WP_001259692.1 | -
Phospholipase A1 (phosphatidylethanolamine, n-C18:0) (periplasm) | H2O + Phosphatidylethanolamine (dioctadecanoyl, n-C18:0) => 2-Acyl-sn-glycero-3-phosphoethanolamine (n-C18:0) + H+ + Octadecanoate (n-C18:0) | periplasm | 3.1.1.32 | WP_001259692.1 | -
Phospholipase A1 (phosphatidylethanolamine, n-C18:1) (periplasm) | H2O + Phosphatidylethanolamine (dioctadec-11-enoyl, n-C18:1) => 2-Acyl-sn-glycero-3-phosphoethanolamine (n-C18:1) + H+ + Octadecenoate (n-C18:1) | periplasm | - | WP_001259692.1 | -
Phospholipase A2 (phosphatidylethanolamine, n-C12:0) (periplasm) | H2O + Phosphatidylethanolamine (didodecanoyl, n-C12:0) => 1-Acyl-sn-glycero-3-phosphoethanolamine (n-C12:0) + Dodecanoate (n-C12:0) + H+ | periplasm | - | WP_001259692.1 | -
Lysophospholipase L1 (2-acylglycerophosphoethanolamine, n-C12:0) (periplasm) | 1-Acyl-sn-glycero-3-phosphoethanolamine (n-C12:0) + H2O => Dodecanoate (n-C12:0) + Sn-Glycero-3-phosphoethanolamine + H+ | periplasm | - | WP_001313633.1 | -
Glycerophosphodiester phosphodiesterase (Glycerophosphoethanolamine) | Sn-Glycero-3-phosphoethanolamine + H2O => Ethanolamine + Glycerol 3-phosphate + H+ | periplasm | 3.1.4.2, 3.1.4.46 | WP_000779093.1 | -
Phospholipase A2 (phosphatidylethanolamine, n-C14:1) (periplasm) | H2O + Phosphatidylethanolamine (ditetradec-7-enoyl, n-C14:1) => 1-Acyl-sn-glycero-3-phosphoethanolamine (n-C14:1) + H+ + Tetradecenoate (n-C14:1) | periplasm | - | WP_001259692.1 | -
Lysophospholipase L1 (2-acylglycerophosphoethanolamine, n-C14:1) (periplasm) | 1-Acyl-sn-glycero-3-phosphoethanolamine (n-C14:1) + H2O => Sn-Glycero-3-phosphoethanolamine + H+ + Tetradecenoate (n-C14:1) | periplasm | - | WP_001313633.1 | -
Phospholipase A2 (phosphatidylethanolamine, n-C16:1) (periplasm) | H2O + Phosphatidylethanolamine (dihexadec-9enoyl, n-C16:1) => 1-Acyl-sn-glycero-3-phosphoethanolamine (n-C16:1) + H+ + Hexadecenoate (n-C16:1) | periplasm | - | WP_001259692.1 | -
Lysophospholipase L1 (2-acylglycerophosphoethanolamine, n-C16:1) (periplasm) | 1-Acyl-sn-glycero-3-phosphoethanolamine (n-C16:1) + H2O => Sn-Glycero-3-phosphoethanolamine + H+ + Hexadecenoate (n-C16:1) | periplasm | - | WP_001313633.1 | -
CDP-Diacylglycerol pyrophostatase (n-C14:0) | CDP-1,2-ditetradecanoylglycerol + H2O => CMP + 2 H+ + 1,2-ditetradecanoyl-sn-glycerol 3-phosphate | cytosol | 3.6.1.26 | WP_012601818.1 | -
CDP-diacylglycerol synthetase (n-C14:0) | CTP + H+ + 1,2-ditetradecanoyl-sn-glycerol 3-phosphate => CDP-1,2-ditetradecanoylglycerol + Diphosphate | cytosol | 2.7.7.41 | WP_000922440.1 | -
Phosphatidate phosphatase (n-C14:0) | H2O + 1,2-ditetradecanoyl-sn-glycerol 3-phosphate => 1,2-Diacyl-sn-glycerol (ditetradecanoyl, n-C14:0) + Phosphate | cytosol | - | WP_001256554.1 | -
Diacylglycerol kinase (n-C14:0) | 1,2-Diacyl-sn-glycerol (ditetradecanoyl, n-C14:0) + ATP => ADP + H+ + 1,2-ditetradecanoyl-sn-glycerol 3-phosphate | cytosol | - | WP_000002899.1 | -
CDP-Diacylglycerol pyrophostatase (n-C16:0) | CDP-1,2-dihexadecanoylglycerol + H2O => CMP + 2 H+ + 1,2-dihexadecanoyl-sn-glycerol 3-phosphate | cytosol | 3.6.1.26 | WP_012601818.1 | -
CDP-diacylglycerol synthetase (n-C16:0) | CTP + H+ + 1,2-dihexadecanoyl-sn-glycerol 3-phosphate => CDP-1,2-dihexadecanoylglycerol + Diphosphate | cytosol | 2.7.7.41 | WP_000922440.1 | -
Phosphatidate phosphatase (n-C16:0) | H2O + 1,2-dihexadecanoyl-sn-glycerol 3-phosphate => 1,2-Diacyl-sn-glycerol (dihexadecanoyl, n-C16:0) + Phosphate | cytosol | 3.1.3.4 | WP_001256554.1 | -
Diacylglycerol kinase (n-C16:0) | 1,2-Diacyl-sn-glycerol (dihexadecanoyl, n-C16:0) + ATP => ADP + H+ + 1,2-dihexadecanoyl-sn-glycerol 3-phosphate | cytosol | 2.7.1.107 | WP_000002899.1 | -
CDP-Diacylglycerol pyrophostatase (n-C18:0) | CDP-1,2-dioctadecanoylglycerol + H2O => CMP + 2 H+ + 1,2-dioctadecanoyl-sn-glycerol 3-phosphate | cytosol | 3.6.1.26 | WP_012601818.1 | -
CDP-diacylglycerol synthetase (n-C18:0) | CTP + H+ + 1,2-dioctadecanoyl-sn-glycerol 3-phosphate => CDP-1,2-dioctadecanoylglycerol + Diphosphate | cytosol | 2.7.7.41 | WP_000922440.1 | -
Phosphatidate phosphatase (n-C18:0) | H2O + 1,2-dioctadecanoyl-sn-glycerol 3-phosphate => 1,2-Diacyl-sn-glycerol (dioctadecanoyl, n-C18:0) + Phosphate | cytosol | - | WP_001256554.1 | -
Diacylglycerol kinase (n-C18:0) | 1,2-Diacyl-sn-glycerol (dioctadecanoyl, n-C18:0) + ATP => ADP + H+ + 1,2-dioctadecanoyl-sn-glycerol 3-phosphate | cytosol | - | WP_000002899.1 | -
CDP-Diacylglycerol pyrophostatase (n-C18:1) | CDP-1,2-dioctadec-11-enoylglycerol + H2O => CMP + 2 H+ + 1,2-dioctadec-11-enoyl-sn-glycerol 3-phosphate | cytosol | 3.6.1.26 | WP_012601818.1 | -
CDP-diacylglycerol synthetase (n-C18:1) | CTP + H+ + 1,2-dioctadec-11-enoyl-sn-glycerol 3-phosphate => CDP-1,2-dioctadec-11-enoylglycerol + Diphosphate | cytosol | 2.7.7.41 | WP_000922440.1 | -
Phosphatidate phosphatase (n-C18:1) | H2O + 1,2-dioctadec-11-enoyl-sn-glycerol 3-phosphate => 1,2-Diacyl-sn-glycerol (dioctadec-11-enoyl, n-C18:1) + Phosphate | cytosol | - | WP_001256554.1 | -
Diacylglycerol kinase (n-C18:1) | 1,2-Diacyl-sn-glycerol (dioctadec-11-enoyl, n-C18:1) + ATP => ADP + H+ + 1,2-dioctadec-11-enoyl-sn-glycerol 3-phosphate | cytosol | - | WP_000002899.1 | -

Genes: WP_000899023.1, WP_000103754.1, WP_000197578.1, WP_000965712.1, WP_000374004.1, WP_001272796.1, WP_000048230.1, WP_012601818.1, WP_000214516.1, WP_000650329.1, WP_016237902.1, WP_000002899.1, WP_000922440.1, WP_000017354.1, WP_000073619.1, WP_000779093.1, WP_001313633.1, WP_000487668.1, WP_001256554.1, WP_000154048.1, WP_001160187.1, WP_001259692.1, WP_000934920.1, WP_012601669.1